One subsystem of AGORA2 Helicobacter pylori Hp P 74, a genome-scale metabolic model of Helicobacter pylori Hp P 74, version 2.01: 12 reactions and 12 genes.
Reactions are grouped by the subsystem they have in other AGORA2 strains.

1. 5-Hydroxyisourate amidohydrolase
   5-Hydroxyisourate + H2O <-> 5-Hydroxy-2-oxo-4-ureido-2,5-dihydro-1H-imidazole-5-carboxylate + H+  (cytoplasm)
   Genes: AYS53_RS04450 or WP_000924894.1 or WP_000406734.1 or AYS53_RS05740

2. Adenosine Deaminase, EC 3.5.4.4
   Adenosine + H2O + H+ -> Inosine + Ammonium  (cytoplasm)
   Genes: WP_000087154.1
   Rhea 24411; KEGG R01560; MetaNetX MNXR95432

3. Purine-Nucleoside Phosphorylase (Inosine), EC 2.4.2.1, 2.4.2.15
   Inosine + phosphate <-> Hypoxanthine + alpha-D-Ribose 1-phosphate  (cytoplasm)
   Genes: AYS53_RS03835 or WP_000187667.1 or WP_000725421.1 or WP_000404105.1
   Rhea 27649; KEGG R01863; MetaNetX MNXR103347

4. Purine-Nucleoside Phosphorylase (Deoxyinosine), EC 2.4.2.1, 2.4.2.4
   Deoxyinosine + phosphate <-> 2-Deoxy-D-ribose 1-phosphate + Hypoxanthine  (cytoplasm)
   Genes: AYS53_RS03835 or WP_000187667.1 or WP_000725421.1
   Rhea 27753; KEGG R02748; MetaNetX MNXR103348

5. Purine-Nucleoside Phosphorylase (Deoxyadenosine), EC 2.4.2.1
   2-deoxyadenosine + phosphate <-> 2-Deoxy-D-ribose 1-phosphate + Adenine  (cytoplasm)
   Genes: AYS53_RS03835 or WP_000725421.1 or WP_000187667.1
   Rhea 27745; KEGG R02557; MetaNetX MNXR103344

6. Purine-Nucleoside Phosphorylase (Deoxyguanosine), EC 2.4.2.1, 2.4.2.4
   Deoxyguanosine + phosphate <-> 2-Deoxy-D-ribose 1-phosphate + Guanine  (cytoplasm)
   Genes: AYS53_RS03835 or WP_000187667.1 or WP_000725421.1
   Rhea 27741; KEGG R01969; MetaNetX MNXR103346

7. Guanine Deaminase, EC 3.5.4.3
   Guanine + H2O + H+ -> Ammonium + Xanthine  (cytoplasm)
   Genes: WP_000087154.1
   Rhea 14668; KEGG R01676; MetaNetX MNXR100464

8. Xanthine phosphoribosyltransferase, reversible, EC 2.4.2.22, 2.4.2.8
   Diphosphate + Xanthosine 5-phosphate <-> 5-Phospho-alpha-D-ribose 1-diphosphate + Xanthine  (cytoplasm)
   Genes: AYS53_RS06475
   MetaNetX MNXR70076

9. Purine-Nucleoside Phosphorylase (Guanosine), EC 2.4.2.1, 2.4.2.15
   Guanosine + phosphate <-> Guanine + alpha-D-Ribose 1-phosphate  (cytoplasm)
   Genes: AYS53_RS03835 or WP_000187667.1 or WP_000725421.1 or WP_000404105.1
   Rhea 13236; KEGG R02147; MetaNetX MNXR103345

10. Purine nucleoside:orthophosphate ribosyltransferase
   Nebularine + phosphate <-> Purine + alpha-D-Ribose 1-phosphate  (cytoplasm)
   Genes: WP_000187667.1 or WP_000725421.1

11. 5-Ureido-4-imidazole carboxylate hydrolase
   5-Ureido-4-imidazole carboxylate + H2O + 2 H+ <-> 4-Amino-5-imidazolecarboxylic acid + CO2 + Ammonium  (cytoplasm)
   Genes: AYS53_RS01240 or WP_000827222.1

12. Ureidoglycine aminohydrolase, EC 3.5.3.26
   H2O + Ureidoglycine <-> Ammonium + (-)-Ureidoglycolate  (cytoplasm)
   Genes: AYS53_RS01240 or WP_000827222.1
   MetaNetX MNXR84385

Genes: AYS53_RS04450, WP_000924894.1, WP_000406734.1, AYS53_RS05740, WP_000087154.1, WP_000187667.1, WP_000725421.1, AYS53_RS03835, WP_000404105.1, AYS53_RS01240, WP_000827222.1, AYS53_RS06475

Subsystem: Purine catabolism